AGORA2 Escherichia coli 97 0264: genome-scale metabolic model of Escherichia coli 97 0264 (version 2.01)
AGORA2 reconstructs the metabolism of human-associated microbes: drafts from KBase/ModelSEED refined with the DEMETER pipeline (Heinken et al. 2023, PMID 36658342).

The model has 3618 reactions, 3132 metabolites and 1390 genes. Metabolites by compartment: cytosol 2004, extracellular space 564, periplasm 564.

Subsystems (reactions, genes):
- Transport, periplasmatic: 1161, 0
- Exchange/demand reaction: 584, 112
- Glycerophospholipid metabolism: 203, 70
- Drug metabolism: 185, 4
- Fatty acid synthesis: 133, 13
- Nucleotide interconversion: 86, 72
- Arginine and proline metabolism: 46, 68
- Reactions with no subsystem: 41, 19
- Cell wall biosynthesis: 39, 37
- Glycolysis/gluconeogenesis: 38, 67
- Xenobiotics metabolism: 35, 38
- Valine, leucine, and isoleucine metabolism: 34, 40
- Phenylalanine metabolism: 34, 38
- Pyruvate metabolism: 34, 69
- Pentose and glucuronate interconversions: 31, 51
- Pentose phosphate pathway: 30, 45
- Lipopolysaccharide biosynthesis: 30, 28
- Ubiquinone and other terpenoid-quinone biosynthesis: 29, 19
- Methionine and cysteine metabolism: 29, 40
- Folate metabolism: 29, 34
- Fructose and mannose metabolism: 27, 50
- Starch and sucrose metabolism: 27, 34
- Citric acid cycle: 26, 38
- Flavonoid, isoflavonoid, and polyphenol metabolism: 23, 20
- Pyrimidine synthesis: 23, 21
- Glycine, serine, alanine, and threonine metabolism: 22, 37
- Lysine metabolism: 21, 22
- Fatty acid oxidation: 21, 18
- Vitamin B12 metabolism: 21, 14
- Glyoxylate and dicarboxylate metabolism: 20, 42
- Terpenoid backbone biosynthesis: 20, 16
- Tyrosine metabolism: 19, 31
- Biotin metabolism: 19, 12
- NAD metabolism: 19, 25
- Tryptophan metabolism: 18, 23
- Peptide metabolism: 18, 10
- Propanoate metabolism: 17, 32
- Inositol phosphate metabolism: 17, 17
- Purine catabolism: 17, 23
- Aminosugar metabolism: 17, 28
- Pyrimidine catabolism: 16, 18
- Histidine metabolism: 16, 18
- Vitamin B6 metabolism: 15, 18
- Miscellaneous: 15, 29
- Thiamine metabolism: 15, 22
- Galactose metabolism: 15, 22
- Vitamin B2 metabolism: 14, 17
- CoA synthesis: 13, 11
- Glutamate metabolism: 13, 23
- Purine synthesis: 13, 13
- Sulfur metabolism: 12, 20
- Alanine and aspartate metabolism: 12, 18
- Glutathione metabolism: 11, 24
- Sphingolipid metabolism: 10, 6
- Butanoate metabolism: 9, 9
- Urea cycle: 9, 20
- Heme synthesis: 9, 10
- Beta-alanine metabolism: 8, 18
- Ascorbate and aldarate metabolism: 7, 8
- Nitrogen metabolism: 7, 6
- Aminobenzoate degradation: 6, 6
- Bile acid metabolism: 6, 2
- Plant polysaccharide degradation: 6, 6
- Nucleotide sugar metabolism: 6, 8
- N-glycan degradation: 6, 6
- Others: 6, 8
- Vitamin A metabolism: 6, 11
- Methane metabolism: 5, 6
- O-glycan degradation: 5, 3
- Unassigned: 5, 9
- Nucleotide salvage pathway: 4, 6
- Phenylpropanoid biosynthesis: 4, 2
- Cholesterol metabolism: 4, 4
- Squalene and cholesterol synthesis: 4, 7
- Geraniol degradation: 4, 8
- Fluorobenzoate degradation: 3, 1
- Benzoate degradation: 3, 2
- Tetrahydrobiopterin metabolism: 3, 2
- Fatty acid biosynthesis: 3, 2
- ROS detoxification: 3, 9
- Zeatin biosynthesis: 2, 2
- Toluene degradation: 2, 3
- Atrazine degradation: 2, 2
- Oxidative phosphorylation: 2, 3
- Steroid metabolism: 2, 4
- Biosynthesis of siderophore group nonribosomal peptides: 2, 2
- Primary amine metabolism: 2, 2
- Diterpenoid biosynthesis: 2, 1
- tRNA Charging: 2, 3
- Bile acid synthesis: 2, 9
- Taurine and hypotaurine metabolism: 2, 7
- Histone phosphorylation: 2, 5
- Limonene and pinene degradation: 2, 2
- Naphthalene degradation: 2, 2
- CoA catabolism: 2, 3
- Carbon fixation pathways in prokaryotes: 1, 4
- Glycine, serine and threonine metabolism: 1, 1
- Transport, extracellular: 1, 0
- C5-branched dibasic acid metabolism: 1, 2
- Nicotine degradation: 1, 1
- Heparan sulfate degradation: 1, 1
- Glycosphingolipid metabolism: 1, 1
- Arachidonic acid metabolism: 1, 2
- D-Arginine and D-ornithine metabolism: 1, 2
- Cyanoamino acid metabolism: 1, 3
- Lipoate metabolism: 1, 2
- Carbon fixation in photosynthetic organisms: 1, 1
- Isoquinoline alkaloid biosynthesis: 1, 1
- Selenoamino acid metabolism: 1, 3